Vitamin B6 metabolism in Methanococcus vannielii (strain SB / ATCC 35089 / DSM 1224)
Subsystem of Path2Models BMID000000140607, a genome-scale metabolic model of Methanococcus vannielii (strain SB / ATCC 35089 / DSM 1224). It holds 2 reactions and 3 genes.
The model assigns no subsystems; reactions are grouped by the KEGG pathway of their KEGG reaction, so a group may be only a fragment of its pathway. Arrows are two-way because the pipeline did not curate directions.

reaction | equation | compartment | EC | gene rule | PMID
Pyridoxal 5-phosphate synthase | H(+) + pyridoxal 5'-phosphate + 3 H2O + L-glutamate + phosphate <=> D-ribulose 5-phosphate(2-) + L-glutamine zwitterion + D-glyceraldehyde 3-phosphate | intracellular | 4.3.3.6 | pdxT or pdxS | -
O-Phospho-4-hydroxy-L-threonine phospho-lyase (adding water) | H2O + 4-(phosphonooxy)-L-threonine <=> 4-hydroxy-L-threonine + phosphate | intracellular | 4.2.3.1 | thrC | -

Genes: pdxT, pdxS, thrC